SRR9275181.asm1 (Gibbons-Lab/2021_microbiome_course_data): Alanine and Aspartate Metabolism
Organism: an organism or community that the file does not name
8 reactions and 12 genes.
The model file names no subsystems; reactions are grouped by the subsystem or pathway that their identifiers have in BiGG, VMH, KEGG or MetaCyc, so a group may be only a fragment of its pathway.

- L-Alanine <-> D-Alanine in the cytosol. Alanine racemase (EC 5.1.1.1), encoded by k141_1433_14 or k141_1444_157.
- 2-Oxoglutarate + L-Alanine <-> L-Glutamate + Pyruvate in the cytosol. L-alanine transaminase (EC 2.6.1.2), encoded by k141_128_168 or k141_747_35.
- 2-Oxoglutarate + L-Aspartate <-> L-Glutamate + Oxaloacetate in the cytosol. Aspartate transaminase (EC 2.6.1.1), encoded by k141_128_168 or k141_1401_301 or k141_1444_101 or k141_377_169 or k141_747_35.
- L-Asparagine + H2O -> L-Aspartate + Ammonium in the periplasm. L-asparaginase (EC 3.5.1.1, 3.5.1.38, 3.5.5.4), encoded by k141_751_357.
- L-Asparagine + H2O -> L-Aspartate + Ammonium in the cytosol. L-asparaginase (EC 3.5.1.1, 3.5.1.38, 3.5.5.4), encoded by k141_1030_104 or k141_751_357.
- L-Aspartate + ATP + L-Glutamine + H2O -> AMP + L-Asparagine + L-Glutamate + H+ + Diphosphate in the cytosol. Asparagine synthase (glutamine-hydrolysing) (EC 6.3.5.4), encoded by k141_1030_104 or k141_751_318.
- L-Aspartate + ATP + Ammonium -> AMP + L-Asparagine + H+ + Diphosphate in the cytosol. Asparagine synthetase (EC 6.3.1.1, 6.3.5.4), encoded by k141_1401_50 or k141_751_318.
- L-Aspartate + H2O + O2 -> Hydrogen peroxide + Ammonium + Oxaloacetate in the cytosol. L-aspartate oxidase (EC 1.4.3.16, 1.4.3.2), encoded by k141_443_41.

Genes: k141_1433_14, k141_1444_157, k141_128_168, k141_747_35, k141_1030_104, k141_751_357, k141_751_318, k141_1401_50, k141_443_41, k141_1401_301, k141_1444_101, k141_377_169